One subsystem of Generated by homology with MetaCyc database (JunGeng/Microbiota-D3), a genome-scale metabolic model of Clostridiales bacterium: 3 reactions and 5 genes.

1. adenine phosphoribosyltransferase, EC 2.4.2.7
   adenine + 5-phospho-alpha-D-ribose 1-diphosphate → AMP + diphosphate  (system)
   Genes: WP_008723691.1

2. adenine deaminase, EC 3.5.4.2
   adenine + H+ + H2O → ammonium + hypoxanthine  (system)
   Genes: WP_008719307.1 or WP_008726408.1 or WP_040381917.1

3. hypoxanthine phosphoribosyltransferase, EC 2.4.2.8
   hypoxanthine + 5-phospho-alpha-D-ribose 1-diphosphate → IMP + diphosphate  (system)
   Genes: WP_025485014.1

Subsystem: adenine salvage